PWY1ZNC-1 in an organism or community that the file does not name
Subsystem of B_wexlerae (DriesClose/Validation-PaRMMoSaHN), a genome-scale metabolic model of an organism or community that the file does not name. It holds 4 reactions and 2 genes.

1. ATP:sulfate adenylyltransferase, EC 2.7.7.4
   ATP + Sulfate ⇌ PPi + APS  (cytosol)
   Genes: KMAKEL_10800 and KMAKEL_10805

2. ATP:adenylylsulfate 3'-phosphotransferase, EC 2.7.1.25
   ATP + APS → H+ + ADP + 3-phosphoadenylylsulfate  (cytosol)
   Genes: KMAKEL_10805

3. ATP:selenate adenylyltransferase, EC 2.7.7.4
   ATP + Selenate → PPi + H+ + Adenylylselenate  (cytosol)
   Genes: KMAKEL_10800 and KMAKEL_10805

4. ATP:adenylylsulfate 3'-phosphotransferase, EC 2.7.1.25
   ATP + Adenylylselenate → H+ + ADP + 3'-Phosphoadenylylselenate  (cytosol)
   Genes: KMAKEL_10805

Genes: KMAKEL_10805, KMAKEL_10800